One subsystem of 1809.26 (emmamglass/ProbioticsAndWomensHealth), a genome-scale metabolic model of Mycobacterium ulcerans: 4 reactions and 5 genes.
The model file names no subsystems; reactions are grouped by the subsystem or pathway that their identifiers have in BiGG, VMH, KEGG or MetaCyc, so a group may be only a fragment of its pathway.
Identifiers like cyh:Cyan8802_1395 are KEGG genes, often of other species, which seem to stand in for this genome's matching genes.

1. 4'-demethylrebeccamycin D-glucose-lyase, EC 4.3.3.5
   1,11-dichloro-12-(beta-D-glucopyranosyl)-12,13-dihydro-5H-indolo[2,3-a]pyrrolo[3,4-c]carbazole-5,7(6H)-dione + H2O <-> Dichloroarcyriaflavin A + beta-D-Glucose  (cytosol)
   Genes: ag:BAC10673

2. L-tryptophan:FADH2 oxidoreductase (7-halogenating), EC 1.14.14.7, 1.14.19.9
   L-Tryptophan + O2 + H+ + Cl- + FADH2 <-> (2S)-2-azaniumyl-3-(7-chloro-1H-indol-3-yl)propanoate + 2 H2O + FAD  (cytosol)
   Genes: ag:BAC10682 or cyh:Cyan8802_1395

3. Dichlorochromopyrrolate,Nadh:Oxygen 2,5-Oxidoreductase (Dichloroarcyriaflavin A-Forming), EC 1.13.12.17
   3,4-Bis(7-chloroindol-3-yl)pyrrole-2,5-dicarboxylate + 4 NADH + 4 O2 + 6 H+ -> Dichloroarcyriaflavin A + 6 H2O + 4 NAD + 2 CO2  (cytosol)
   Genes: ag:BAC10677

4. S-Adenosyl-L-Methionine:Demethylrebeccamycin-D-Glucose O-Methyltransferase, EC 2.1.1.164
   S-Adenosyl-L-methionine + 1,11-dichloro-12-(beta-D-glucopyranosyl)-12,13-dihydro-5H-indolo[2,3-a]pyrrolo[3,4-c]carbazole-5,7(6H)-dione <-> 1,11-dichloro-12-(4-O-methyl-beta-D-glucopyranosyl)-12,13-dihydro-5H-indolo[2,3-a]pyrrolo[3,4-c]carbazole-5,7(6H)-dione + S-Adenosyl-homocysteine + H+  (cytosol)
   Genes: ag:BAC10678

Subsystem: rebeccamycin biosynthesis